Lactobacillus taiwanensis strain 601b (Tjmoutinho/Lactobacillus), a genome-scale metabolic model of Lactobacillus taiwanensis: subsystems with one or two reactions
The model file names no subsystems; reactions are grouped by the subsystem or pathway that their identifiers have in BiGG, VMH, KEGG or MetaCyc, so a group may be only a fragment of its pathway.

Limonene and pinene degradation
1. trans-2-Methyl-5-isopropylhexa-2,5-dienal dehydrogenase, EC 1.2.1.-
   H2O + NAD + trans-2-Methyl-5-isopropylhexa-2,5-dienal <=> NADH + 2 H+ + trans-2-Methyl-5-isopropylhexa-2,5-dienoic acid  (cytosol)
   Genes: 508451_._9_._peg_._1569
2. cis-2-Methyl-5-isopropylhexa-2,5-dienal dehydrogenase, EC 1.2.1.-
   H2O + NAD + cis-2-Methyl-5-isopropylhexa-2,5-dienal <=> NADH + 2 H+ + cis-2-Methyl-5-isopropylhexa-2,5-dienoic acid  (cytosol)
   Genes: 508451_._9_._peg_._1569

S-adenosyl-L-methionine cycle I
1. S-ribosylhomocysteine lyase, EC 4.4.1.21
   S-Ribosylhomocysteine => Homocysteine + 4-5-dihydroxy-2-3-pentanedione  (cytosol)
   Genes: 508451_._9_._peg_._1017

Methane metabolism
1. ATP:D-fructose-6-phosphate 1-phosphotransferase, EC 2.7.1.11
   ATP + D-fructose-6-phosphate <=> ADP + H+ + D-fructose-1,6-bisphosphate  (cytosol)
   Genes: 508451_._9_._peg_._1831 or (508451_._9_._peg_._449 or 508451_._9_._peg_._450)
2. D-fructose-1,6-bisphosphate D-glyceraldehyde-3-phosphate-lyase (glycerone-phosphate-forming), EC 4.1.2.13
   D-fructose-1,6-bisphosphate <=> Glycerone-phosphate + Glyceraldehyde3-phosphate  (cytosol)
   Genes: 508451_._9_._peg_._1400

Citrate cycle (TCA cycle)
1. acetyl-CoA:oxaloacetate C-acetyltransferase [(pro-S)-carboxymethyl-forming, ADP-phosphorylating], EC 2.3.3.8
   ATP + CoA + Citrate <=> ADP + Phosphate + Acetyl-CoA + Oxaloacetate  (cytosol)
   Genes: 508451_._9_._peg_._1224
2. (S)-malate hydro-lyase (fumarate-forming), EC 4.2.1.2
   L-Malate <=> H2O + Fumarate  (cytosol)
   Genes: 508451_._9_._peg_._612

(aminomethyl)phosphonate degradation
1. diphosphate phosphohydrolase, EC 3.6.1.1
   H2O + PPi => 2 Phosphate + H+  (cytosol)
   Genes: 508451_._9_._peg_._113

beta-Alanine metabolism
1. N-Acetyl-beta-alanine amidohydrolase, EC 3.5.1.21
   H2O + N-Acetyl-beta-alanine <=> Acetate + beta-Alanine  (cytosol)
   Genes: 508451_._9_._peg_._1706

Phosphonate and phosphinate metabolism
1. CTP:ethanolamine-phosphate cytidylyltransferase, EC 2.7.7.14
   CTP + Ciliatine <=> PPi + H+ + CMPciliatine  (cytosol)
   Genes: 508451_._9_._peg_._171

Ascorbate and aldarate metabolism
1. galactarate hydro-lyase (5-dehydro-4-deoxy-D-glucarate-forming), EC 4.2.1.42
   D-Mucic acid => H2O + 5-Dehydro-4-deoxy-D-glucarate  (cytosol)
   Genes: 508451_._9_._peg_._1787
2. rxn07493, EC 2.7.7.-, 2.7.7.69
   Phosphate + H+ + GDP-L-galactose <=> GDP + L-Galactose 1-phosphate  (cytosol)
   Genes: 508451_._9_._peg_._1864

Taurine and hypotaurine metabolism
1. ATP:acetate phosphotransferase, EC 2.7.2.1, 2.7.2.15
   ATP + Acetate <=> ADP + Acetylphosphate  (cytosol)
   Genes: 508451_._9_._peg_._1076 or 508451_._9_._peg_._1282
2. acetyl-CoA:phosphate acetyltransferase, EC 2.3.1.8
   Phosphate + Acetyl-CoA <=> CoA + Acetylphosphate  (cytosol)
   Genes: 508451_._9_._peg_._1310

pyruvate fermentation to opines
1. N-(D-1-carboxyethyl)-beta-alanine:NAD+ oxidoreductase (beta-alanine-forming), EC 1.5.1.26
   H2O + NAD + beta-Alanopine <=> NADH + Pyruvate + H+ + beta-Alanine  (cytosol)
   Genes: 508451_._9_._peg_._2116

Phenylalanine metabolism
1. acetaldehyde:NAD+ oxidoreductase (CoA-acetylating), EC 1.2.1.10
   NAD + CoA + Acetaldehyde <=> NADH + Acetyl-CoA + H+  (cytosol)
   Genes: 508451_._9_._peg_._863
2. L-phenylalanine carboxy-lyase (phenylethylamine-forming), EC 4.1.1.28, 4.1.1.53
   L-Phenylalanine + H+ => CO2 + Phenethylamine  (cytosol)
   Genes: 508451_._9_._peg_._15

Fatty Acid Degradation
1. Acetyl-CoA:acetyl-CoA C-acetyltransferase, EC 2.3.1.9
   2 Acetyl-CoA <=> CoA + Acetoacetyl-CoA  (cytosol)
   Genes: 508451_._9_._peg_._200 or 508451_._9_._peg_._200
2. primary_alcohol:NAD+ oxidoreductase, EC 1.1.1.1, 1.1.1.71
   NAD + 1-Alcohol <=> NADH + H+ + RCHO  (cytosol)
   Genes: 508451_._9_._peg_._1886 or 508451_._9_._peg_._1916 or 508451_._9_._peg_._863

L-proline biosynthesis II (from arginine)
1. L-Citrulline N5-carbamoyldihydrolase, EC 3.5.1.20
   H2O + 2 H+ + Citrulline <=> CO2 + NH3 + Ornithine  (cytosol)
   Genes: 508451_._9_._peg_._1935 or 508451_._9_._peg_._222

poly(ribitol phosphate) wall teichoic acid biosynthesis I (B. subtilis)
1. UDP-N-acetyl-D-mannosamine:N-acetyl-beta-D-glucosaminyldiphosphoundecaprenol beta-1,4-N-acetylmannosaminyltransferase, EC 2.4.1.187
   UDP-N-acetyl-D-mannosamine + Undecaprenyl diphospho N-acetyl-glucosamine <=> UDP + N-Acetyl-beta-D-mannosaminyl-1,4-N-acetyl-D- glucosaminyldiphosphoundecaprenol  (cytosol)
   Genes: 508451_._9_._peg_._835

Steroid biosynthesis
1. rxn07312, EC 2.1.1.41
   S-Adenosyl-L-methionine + Cycloartenol <=> S-Adenosyl-homocysteine + H+ + 24-Methylenecycloartanol  (cytosol)
   Genes: 508451_._9_._peg_._2115
2. S-Adenosyl-L-methionine:zymosterol C-methyltransferase, EC 2.1.1.41
   S-Adenosyl-L-methionine + Zymosterol <=> S-Adenosyl-homocysteine + H+ + Fecosterol  (cytosol)
   Genes: 508451_._9_._peg_._2115

fructan biosynthesis
1. sucrose:sucrose 1'-beta-D-fructosyltransferase, EC 2.4.1.99
   2 Sucrose <=> D-Glucose + 1F-beta-D-Fructosylsucrose  (cytosol)
   Genes: 508451_._9_._peg_._832

glycerol degradation I
1. glycerol transport in/out via diffusion reversible
   Glycerol [cytosol] <=> Glycerol [extracellular]
   Genes: 508451_._9_._peg_._1413

citrate lyase activation
1. ATP:3'-dephospho-CoA 5-triphosphoribosyltransferase, EC 2.4.2.52, 2.7.8.25
   ATP + Dephospho-CoA <=> Adenine + 2'-(5''-triphosphoribosyl)-3'-dephospho-CoA  (cytosol)
   Genes: 508451_._9_._peg_._1203

Clavulanic acid biosynthesis
1. rxn03762, EC 2.5.1.66
   L-Arginine + Glyceraldehyde3-phosphate <=> Phosphate + H+ + L-N2-(2-Carboxyethyl)arginine  (cytosol)
   Genes: 508451_._9_._peg_._1578

Riboflavin metabolism
1. ATP:riboflavin 5'-phosphotransferase, EC 2.7.1.26
   ATP + Riboflavin <=> ADP + FMN + H+  (cytosol)
   Genes: 508451_._9_._peg_._2102 and 508451_._9_._peg_._2102
2. ATP:FMN adenylyltransferase, EC 2.7.7.2
   ATP + FMN => PPi + FAD  (cytosol)
   Genes: 508451_._9_._peg_._2102 and 508451_._9_._peg_._2102

Carbon fixation in photosynthetic organisms
1. Sedoheptulose 1,7-bisphosphate D-glyceraldehyde-3-phosphate-lyase, EC 4.1.2.-, 4.1.2.13
   Sedoheptulose 1,7-bisphosphate <=> Glycerone-phosphate + D-Erythrose4-phosphate  (cytosol)
   Genes: 508451_._9_._peg_._1400
2. D-fructose-6-phosphate D-erythrose-4-phosphate-lyase (adding phosphate; acetyl-phosphate-forming), EC 4.1.2.22
   Phosphate + D-fructose-6-phosphate => H2O + Acetylphosphate + D-Erythrose4-phosphate  (cytosol)
   Genes: 508451_._9_._peg_._940

Synthesis and degradation of ketone bodies
1. acetyl-CoA:acetoacetyl-CoA C-acetyltransferase (thioester-hydrolysing, carboxymethyl-forming), EC 2.3.3.10, 4.1.3.5
   H2O + Acetyl-CoA + Acetoacetyl-CoA => CoA + H+ + HMG-CoA  (cytosol)
   Genes: 508451_._9_._peg_._202

Ether lipid metabolism
1. rxn07261, EC 2.7.8.1
   CMP + 2 H+ + Plasmenylethanolamine <=> CDPethanolamine + 1-Alkenyl-2-acylglycerol  (cytosol)
   Genes: 508451_._9_._peg_._1163
2. CDPethanolamine:1-alkyl-2-acylglycerol ethanolaminephosphotransferase, EC 2.7.8.1
   CDPethanolamine + 1-Alkyl-2-acylglycerol <=> CMP + 2 H+ + 1-Alkyl-2-acylglycerophosphoethanolamine  (cytosol)
   Genes: 508451_._9_._peg_._1163

succinoglycan biosynthesis
1. UDP galactose:undecaprenyl-phosphate galactose phosphotransferase, EC 2.7.8.6
   UDP-galactose + Undecaprenylphosphate <=> UMP + alpha-D-Galactosyl-diphosphoundecaprenol  (cytosol)
   Genes: 508451_._9_._peg_._1106

Polycyclic aromatic hydrocarbon degradation
1. rxn03921, EC 1.2.1.-
   H2O + NAD + 1-Hydroxy-2-naphthaldehyde <=> NADH + 2 H+ + 1-Hydroxy-2-naphthoate  (cytosol)
   Genes: 508451_._9_._peg_._1569
2. 2-formylbenzoate:NAD+ oxidoreductase, EC 1.2.1.78
   H2O + NAD + o-Formylbenzoic acid <=> NADH + 2 H+ + Phthalate  (cytosol)
   Genes: 508451_._9_._peg_._1569

Lysine degradation
1. 6-Amino-2-oxohexanoate cyclation
   2-Oxo-6-aminocaproate => H2O + H+ + delta1-Piperideine-2-carboxylate  (cytosol)

Chloroalkane and chloroalkene degradation
1. trans-3-Chloro-2-propene-1-ol:NAD+ oxidoreductase, EC 1.1.1.1
   NAD + trans-3-Chloro-2-propene-1-ol <=> NADH + H+ + 3-Chloroallyl aldehyde  (cytosol)
   Genes: 508451_._9_._peg_._1886 or 508451_._9_._peg_._1916 or 508451_._9_._peg_._863
2. cis-3-Chloro-2-propene-1-ol:NAD+ oxidoreductase, EC 1.1.1.1
   NAD + cis-3-Chloro-2-propene-1-ol <=> NADH + H+ + cis-3-Chloroallyl aldehyde  (cytosol)
   Genes: 508451_._9_._peg_._1886 or 508451_._9_._peg_._1916 or 508451_._9_._peg_._863

Flavone and flavonol biosynthesis
1. S-Adenosyl-L-methionine:5,7,4'-trihydroxyflavone 4'-O-methyltransferase, EC 2.1.1.75
   S-Adenosyl-L-methionine + Apigenin <=> S-Adenosyl-homocysteine + H+ + Acacetin  (cytosol)
   Genes: 508451_._9_._peg_._2083

Butanoate metabolism
1. (R)-Acetoin racemase, EC 5.1.2.4
   ACTN <=> (S)-Acetoin  (cytosol)
   Genes: 508451_._9_._peg_._2049

rubber biosynthesis
1. Farnesyl diphosphate:Isopentenyl diphosphate farnesyl cistransferase, EC 2.5.1.-
   Isopentenyldiphosphate + Farnesyldiphosphate => PPi + H+ + trans,trans,cis-Geranylgeranyl diphosphate  (cytosol)
   Genes: 508451_._9_._peg_._2090

Nitrogen metabolism
1. nitrite:NADP+ oxidoreductase, EC 1.7.1.2, 1.7.1.3
   H2O + NADP + Nitrite <=> NADPH + H+ + Nitrate  (cytosol)
   Genes: 508451_._9_._peg_._970

sophoraflavanone G biosynthesis
1. dimethylallyl-diphosphate:leachianone-G 2''-dimethylallyltransferase, EC 2.5.1.71
   DMAPP + Leachianone G <=> PPi + H+ + Sophoraflavanone G  (cytosol)
   Genes: 508451_._9_._peg_._194

glycerol degradation V
1. Phosphoenolpyruvate:glycerone phosphotransferase, EC 2.7.1.121
   Phosphoenolpyruvate + Glycerone <=> Pyruvate + Glycerone-phosphate  (cytosol)
   Genes: 508451_._9_._peg_._1460 or 508451_._9_._peg_._1460 or 508451_._9_._peg_._1459 or 508451_._9_._peg_._1458

heterolactic fermentation
1. rxn11040, EC 1.1.1.343, 1.1.1.44
   NAD + 6-Phospho-D-gluconate <=> NADH + CO2 + D-Ribulose5-phosphate  (cytosol)
   Genes: 508451_._9_._peg_._294

ATP biosynthesis
1. F(1)-ATPase, EC 3.6.3.14, 7.1.2.2
   ADP [cytosol] + Phosphate [cytosol] + 4 H+ [extracellular] <=> H2O [cytosol] + ATP [cytosol] + 3 H+ [cytosol]
   Genes: 508451_._9_._peg_._1195 and 508451_._9_._peg_._1196 and 508451_._9_._peg_._1197 and 508451_._9_._peg_._1198 and 508451_._9_._peg_._1199

D-Alanine metabolism
1. alanine racemase, EC 5.1.1.1
   L-Alanine <=> D-Alanine  (cytosol)
   Genes: 508451_._9_._peg_._1441 or 508451_._9_._peg_._2208
2. D-AlanineD-Alanine ligase (ADP-forming), EC 6.3.2.4
   ATP + 2 D-Alanine => ADP + Phosphate + H+ + Ala-Ala  (cytosol)

Lipopolysaccharide biosynthesis
1. CTP:3-deoxy-D-manno-octulosonate cytidylyltransferase, EC 2.7.7.38
   CTP + KDO => PPi + H+ + CMP-KDO  (cytosol)
   Genes: 508451_._9_._peg_._2091

superpathway of methylglyoxal degradation
1. D-lactate dehydrogenase, EC 1.1.-.-, 1.1.2.4, 1.1.5.-
   D-Lactate + Ubiquinone-8 => Pyruvate + Ubiquinol-8  (cytosol)
   Genes: 508451_._9_._peg_._231

aerobic respiration I (cytochrome c)
1. dihydronicotinamide adenine dinucleotide-coenzyme Q reductase, EC 1.6.5.2, 1.6.5.3, 1.6.5.9
   NADH + H+ + Ubiquinone-8 => NAD + Ubiquinol-8  (cytosol)
   Genes: 508451_._9_._peg_._31

dibenzothiophene desulfurization
1. 2'-hydroxybiphenyl-2-sulfinate sulfohydrolase, EC 3.13.1.3
   H2O + 2'-Hydroxybiphenyl-2-sulfinate <=> Sulfite + 2-Biphenylol  (cytosol)
   Genes: 508451_._9_._peg_._1591

lactose degradation II
1. 3-Ketolactose galactohydrolase, EC 3.2.1.23
   H2O + 3-Ketolactose <=> beta-D-Glucose + 3-Keto-beta-D-galactose  (cytosol)
   Genes: 508451_._9_._peg_._1336

Carotenoid biosynthesis
1. violaxanthin-neoxanthin isomerase (epoxide-opening), EC 5.3.99.9
   Violaxanthin <=> Neoxanthin  (cytosol)
   Genes: 508451_._9_._peg_._1645 or 508451_._9_._peg_._716
2. violaxanthin-neoxanthin isomerase (epoxide-opening), EC 5.3.99.9
   9'-cis-Neoxanthin <=> 9-cis-Violaxanthin  (cytosol)
   Genes: 508451_._9_._peg_._1645 or 508451_._9_._peg_._716

Cyanoamino acid metabolism
1. (Z)-phenylacetaldehyde-oxime hydro-lyase, EC 4.99.1.7
   (Z)-Phenylacetaldehyde oxime <=> H2O + Benzyl cyanide  (cytosol)
   Genes: 508451_._9_._peg_._1441

ophiobolin F biosynthesis
1. geranylgeranyl-diphosphate:isopentenyl-diphosphate transtransferase, EC 2.5.1.81
   Isopentenyldiphosphate + Geranylgeranyl diphosphate => PPi + H+ + pendp  (cytosol)
   Genes: 508451_._9_._peg_._1499

Valine, leucine and isoleucine degradation
1. acetyl-CoA:propanoyl-CoA 2-C-acetyltransferase, EC 2.3.1.16, 2.3.1.9
   Acetyl-CoA + Propionyl-CoA <=> CoA + 2-Methylacetoacetyl-CoA  (cytosol)
   Genes: 508451_._9_._peg_._200
2. L-leucine:NAD+ oxidoreductase(deaminating), EC 1.4.1.9
   H2O + NAD + L-Leucine => NADH + NH3 + H+ + 4MOP  (cytosol)

Metabolism of xenobiotics by cytochrome P450
1. Trichloroethanol:NAD+ oxidoreductase, EC 1.1.1.1
   NADH + H+ + Chloral hydrate <=> H2O + NAD + Trichloroethanol  (cytosol)
   Genes: 508451_._9_._peg_._1886 or 508451_._9_._peg_._1916 or 508451_._9_._peg_._863

Glycosphingolipid biosynthesis - ganglio series
1. CMP-N-acetylneuraminate:alpha-N-acetylneuraminyl-2,3-beta-D-galactoside alpha-2,8-N-acetylneuraminyltransferase, EC 2.4.99.8
   CMP-N-acetylneuraminate + GM3 <=> CMP + H+ + GD3  (cytosol)
   Genes: 508451_._9_._peg_._2037
2. D-Galactosyl-N-acetyl-D-galactosaminyl-(N-acetylneuraminyl)-D- galactosyl-D-glucosylceramide galactohydrolase, EC 3.2.1.23
   H2O + GM1 <=> Galactose + GM2  (cytosol)
   Genes: 508451_._9_._peg_._1336

L-lysine biosynthesis V
1. rxn04658, EC 1.2.1.-
   NADPH + H+ + N2-Acetyl-L-aminoadipyl-delta-phosphate => NADP + Phosphate + N2-Acetyl-L-aminoadipate semialdehyde  (cytosol)
   Genes: 508451_._9_._peg_._1569

Glycerolipid metabolism
1. Glycerol:NAD+ oxidoreductase, EC 1.1.1.-, 1.1.1.1, 1.1.1.21
   NAD + Glycerol <=> NADH + H+ + D-Glyceraldehyde  (cytosol)
   Genes: 508451_._9_._peg_._1886 or 508451_._9_._peg_._1916 or 508451_._9_._peg_._863

Drug metabolism - other enzymes
1. 5'-deoxy-5-fluorocytidine aminohydrolase, EC 3.5.4.5
   H2O + H+ + 5'-Deoxy-5-fluorocytidine <=> NH3 + Doxifluridine  (cytosol)
   Genes: 508451_._9_._peg_._2034

C5-Branched dibasic acid metabolism
1. methyloxaloacetate carboxy-lyase (2-oxobutanoate-forming), EC 4.1.1.3
   CO2 + 2-Oxobutyrate <=> H+ + Methyloxaloacetate  (cytosol)
   Genes: 508451_._9_._peg_._82

sedoheptulose bisphosphate bypass
1. ATP:Sedoheptulose 7-phosphate 1-phosphotransferase, EC 2.7.1.11
   ATP + Sedoheptulose7-phosphate <=> ADP + H+ + Sedoheptulose 1,7-bisphosphate  (cytosol)
   Genes: 508451_._9_._peg_._1831 or (508451_._9_._peg_._449 or 508451_._9_._peg_._450)

pentose phosphate pathway (oxidative branch) I
1. D-glucose-6-phosphate:NADP+ 1-oxidoreductase, EC 1.1.1.363, 1.1.1.49
   NADP + D-glucose-6-phosphate <=> NADPH + H+ + 6-phospho-D-glucono-1-5-lactone  (cytosol)
   Genes: 508451_._9_._peg_._1062

Folate biosynthesis
1. 7,8-dihydropteroate:L-glutamate ligase (ADP-forming), EC 6.3.2.12, 6.3.2.17
   ATP + L-Glutamate + Dihydropteroate => ADP + Phosphate + H+ + Dihydrofolate  (cytosol)
   Genes: 508451_._9_._peg_._1175 and 508451_._9_._peg_._1175
2. Tetrahydrofolate:L-glutamate gamma-ligase (ADP-forming), EC 6.3.2.17
   ATP + L-Glutamate + Tetrahydrofolate => ADP + Phosphate + H+ + THF-L-glutamate  (cytosol)
   Genes: 508451_._9_._peg_._1175 and 508451_._9_._peg_._1175

superpathway of pentose and pentitol degradation
1. D-Arabinonate hydro-lyase, EC 4.2.1.5
   D-Arabinonate <=> H2O + 2-Dehydro-3-deoxy-D-xylonate  (cytosol)
   Genes: 508451_._9_._peg_._1368 or 508451_._9_._peg_._1418

superpathway of chorismate metabolism
1. 1,4-dihydroxy-2-naphthoate octaprenyltransferase, EC 2.5.1.74
   1-4-Dihydroxy-2-naphthoate + Farnesylfarnesylgeraniol => CO2 + PPi + 2-Demethylmenaquinol 8  (cytosol)
2. S-adenosylmethione:2-demthylmenaquinole methyltransferase (menaquinone 8), EC 2.1.1.163
   S-Adenosyl-L-methionine + 2-Demethylmenaquinol 8 => S-Adenosyl-homocysteine + H+ + Menaquinol 8  (cytosol)

Benzoate degradation
1. 4-hydroxybenzoate,NADH:oxygen oxidoreductase (1-hydroxylating, decarboxylating), EC 1.14.13.64
   H2O + NAD + CO2 + Quinol => NADH + O2 + 2 H+ + 4-Hydroxybenzoate  (cytosol)

L-isoleucine degradation I
1. (S)-3-methyl-2-oxopentanoate:NAD+ 2-oxidoreductase (CoA-methylbutanoylating), EC 1.2.1.-, 1.2.1.25
   NAD + CoA + 3MOP => NADH + CO2 + 2-Methylbutyryl-CoA  (cytosol)

heptadecane biosynthesis
1. stearate-[acyl-carrier-protein] ligase, EC 6.2.1.20
   ATP + ocdca + ACP => PPi + AMP + 2 H+ + Octadecanoyl-ACP  (cytosol)

Valine, leucine and isoleucine biosynthesis
1. L-Isoleucine:NAD+ oxidoreductase(deaminating), EC 1.4.1.9
   H2O + NAD + L-Isoleucine => NADH + NH3 + H+ + 3MOP  (cytosol)

L-leucine degradation I
1. 4-methyl-2-oxopentanoate:NAD+ oxidoreductase (CoA-mehtylpropanoylating), EC 1.2.1.25
   NAD + CoA + 4MOP => NADH + CO2 + Isovaleryl-CoA  (cytosol)

glycine betaine biosynthesis IV (from glycine)
1. S-adenosyl-L-methionine:N,N-dimethylglycine N-methyltransferase, EC 2.1.1.-, 2.1.1.157, 2.1.1.161
   S-Adenosyl-homocysteine + H+ + BET => S-Adenosyl-L-methionine + Dimethylglycine  (cytosol)
2. S-adenosyl-L-methionine:sarcosine N-methyltransferase, EC 2.1.1.-, 2.1.1.156, 2.1.1.157
   S-Adenosyl-homocysteine + H+ + Dimethylglycine => S-Adenosyl-L-methionine + Sarcosine  (cytosol)

Fatty acid biosynthesis
1. FabH, EC 2.3.1.180
   CoA + CO2 + Acetoacetyl-ACP => Acetyl-CoA + Malonyl-acyl-carrierprotein-  (cytosol)

enterobacterial common antigen biosynthesis
1. UDP-N-acetyl-D-glucosamine:undecaprenyl-phosphate N-acetyl-D-glucosamine phosphotransferase, EC 2.7.8.33
   UDP-N-acetylglucosamine + Undecaprenylphosphate => UMP + Undecaprenyl diphospho N-acetyl-glucosamine  (cytosol)